Xylene degradation in Shewanella denitrificans (strain OS217 / ATCC BAA-1090 / DSM 15013)
Subsystem of Path2Models BMID000000141426, a genome-scale metabolic model of Shewanella denitrificans (strain OS217 / ATCC BAA-1090 / DSM 15013). It holds 5 reactions and 4 genes.
The model assigns no subsystems; reactions are grouped by the KEGG pathway of their KEGG reaction, so a group may be only a fragment of its pathway. Arrows are two-way because the pipeline did not curate directions.

1. acetaldehyde:NAD+ oxidoreductase (CoA-acetylating) (MNXR353_i), EC 1.2.1.10
   H(+) + NADH(2-) + acetyl-CoA(4-) <-> CoA + acetaldehyde + NAD(+)  (intracellular)
   Genes: Sden_2000 or MetaCyc_GHKQ_1007_MONOMER

2. 4-hydroxy-2-oxopentanoate pyruvate-lyase (acetaldehyde-forming) (MNXR2997_i), EC 4.1.3.39
   pyruvate + acetaldehyde <-> 4-hydroxy-2-oxopentanoate  (intracellular)
   Genes: Sden_2668

3. R05298 (MNXR2998_i), EC 4.1.3.-, 4.1.3.39
   pyruvate + propanal <-> 4-hydroxy-2-oxohexanoate  (intracellular)
   Genes: Sden_2668

4. R05297 (MNXR55808_i), EC 4.2.1.132, 4.2.1.80
   2-Hydroxy-cis-hex-2,4-dienoate + H2O <-> 4-hydroxy-2-oxohexanoate  (intracellular)

5. 2-Hydroxy-5-methyl-cis,cis-muconate 2-Oxo-5-methyl-cis-muconate isomerase (MNXR30526_i), EC 5.3.2.-
   2-Hydroxy-5-methyl-cis,cis-muconate <-> 5-methyl-2-oxo-3-hexene-1,6-dioate  (intracellular)
   Genes: Sden_0762